One subsystem of AGORA2 Eubacterium rectale ERR2221160, a genome-scale metabolic model of Eubacterium rectale ERR2221160, version 2.01: 18 reactions.

reaction | equation | compartment | EC | gene rule | PMID
Chorismate pyruvate lyase | chorismate => 4-hydroxybenzoate + Pyruvate | cytosol | 4.1.3.40 | - | -
Hydroxybenzoate octaprenyltransferase | 4-hydroxybenzoate + all-trans-Octaprenyl diphosphate => 3-Octaprenyl-4-hydroxybenzoate + Diphosphate | cytosol | 2.5.1.39 | - | -
Octaprenyl-hydroxybenzoate decarboxylase | 3-Octaprenyl-4-hydroxybenzoate + H+ => 2-Octaprenylphenol + CO2 | cytosol | 4.1.1.- | - | -
2-Octaprenylphenol hydroxylase (anaerobic) | 2-Octaprenylphenol + 2 ATP + 3 H2O + NAD+ => 2-Octaprenyl-6-hydroxyphenol + 2 ADP + 3 H+ + NADH + 2 phosphate | cytosol | - | - | -
2-octaprenyl-6-hydroxyphenol methylase | 2-Octaprenyl-6-hydroxyphenol + S-Adenosyl-L-methionine => 2-Octaprenyl-6-methoxyphenol + S-Adenosyl-L-homocysteine + H+ | cytosol | 2.1.1.222, 2.1.1.64 | - | -
2-octaprenyl-6-methoxyphenol hydroxylase (anaerobic) | 2-Octaprenyl-6-methoxyphenol + 2 ATP + 3 H2O + NAD+ => 2-Octaprenyl-6-methoxy-1,4-benzoquinol + 2 ADP + 3 H+ + NADH + 2 phosphate | cytosol | 1.14.13.- | - | -
2-Octaprenyl-6-methoxy-benzoquinol methylase | 2-Octaprenyl-6-methoxy-1,4-benzoquinol + S-Adenosyl-L-methionine => 2-Octaprenyl-3-methyl-6-methoxy- 1,4-benzoquinol + S-Adenosyl-L-homocysteine + H+ | cytosol | 2.1.1.201 | - | -
2-Octaprenyl-3-methyl-6-methoxy-1,4-benzoquinol hydroxylase (anaerobic) | 2-Octaprenyl-3-methyl-6-methoxy- 1,4-benzoquinol + 2 ATP + 3 H2O + NAD+ => 2-Octaprenyl-3-methyl-5-hydroxy-6-methoxy-1,4-benzoquinol + 2 ADP + 3 H+ + NADH + 2 phosphate | cytosol | 1.14.13.- | - | -
3-Dimethylubiquinonol 3-methyltransferase | 2-Octaprenyl-3-methyl-5-hydroxy-6-methoxy-1,4-benzoquinol + S-Adenosyl-L-methionine => S-Adenosyl-L-homocysteine + H+ + Ubiquinol-8 | cytosol | 2.1.1.64 | - | -
S-adenosylmethione:2-demthylmenaquinone methyltransferase (menaquinone 7), reversed | S-Adenosyl-L-homocysteine + H+ + Menaquinone 7 => 2-Demethylmenaquinone 7 + S-Adenosyl-L-methionine | cytosol | 2.1.1.163 | - | -
1,4-dihydroxy-2-naphthoate polyprenyltransferase | 2-Demethylmenaquinone 7 + CO2 + NADH + Diphosphate => 1,4-Dihydroxy-2-naphthoate + all-trans-Heptaprenyl diphosphate + NAD+ | cytosol | 2.5.1.74 | - | -
1,4-dihydroxy-2-naphthoate octaprenyltransferase | 1,4-Dihydroxy-2-naphthoate + H+ + all-trans-Octaprenyl diphosphate => 2-Demethylmenaquinol 8 + CO2 + Diphosphate | cytosol | 2.5.1.74 | - | -
S-adenosylmethione:2-demthylmenaquinole methyltransferase (menaquinone 8) | 2-Demethylmenaquinol 8 + S-Adenosyl-L-methionine => S-Adenosyl-L-homocysteine + H+ + Menaquinol 8 | cytosol | 2.1.1.163 | - | -
2 succinyl 6 hydroxy 2 4 cyclohexadiene 1 carboxylate synthase | 2-Oxoglutarate + H+ + Isochorismate <=> 2-Succinyl-6-hydroxy-2,4-cyclohexadiene-1-carboxylate + CO2 + Pyruvate | cytosol | 4.2.99.20, 2.2.1.9 | - | -
O-succinylbenzoate-CoA synthase | 2-Succinyl-6-hydroxy-2,4-cyclohexadiene-1-carboxylate => H2O + o-Succinylbenzoate | cytosol | 4.2.1.- | - | -
o-succinylbenzoate-CoA ligase | ATP + CoA + o-Succinylbenzoate => AMP + Diphosphate + O-Succinylbenzoyl-CoA | cytosol | 6.2.1.26 | - | -
naphthoate synthase | O-Succinylbenzoyl-CoA => CoA + 1,4-Dihydroxy-2-naphthoate | cytosol | 4.1.3.36 | - | -
isochorismate synthase | chorismate <=> Isochorismate | cytosol | 5.4.99.6 | - | -

Subsystem: Ubiquinone and other terpenoid-quinone biosynthesis